Taurine and hypotaurine metabolism in Fusobacterium nucleatum
Subsystem of 851.301 (emmamglass/PATHGENN), a genome-scale metabolic model of Fusobacterium nucleatum. It holds 5 reactions and 6 genes.
The model file names no subsystems; reactions are grouped by the subsystem or pathway that their identifiers have in BiGG, VMH, KEGG or MetaCyc, so a group may be only a fragment of its pathway.
Gene identifiers with a prefix, such as fhw:RN87_00225, appear to be sequence matches in KEGG and can belong to other species.

reaction | equation | compartment | EC | gene rule | PMID
Acetyl-Coa:Phosphate Acetyltransferase | Phosphate + Acetyl-CoA <-> Acetylphosphate + CoA | cytosol | 2.3.1.8 | fhw:RN87_00225 or fne:FSDG_00803 or rtg:NCTC13098_06494 | -
Acetate Kinase (Ec:2.7.2.1) | ATP + Acetate <-> ADP + Acetylphosphate | cytosol | 2.7.2.1, 2.7.2.15 | fnc:HMPREF0946_00617 | -
3-Sulfino-L-alanine carboxy-lyase | 3-Sulfinoalanine + H+ -> Hypotaurine + CO2 | cytosol | 4.1.1.15, 4.1.1.29 | fus:HMPREF0409_00729 | -
3-Sulfo-L-Alanine Carboxy-Lyase (Taurine-Forming) | L-Cysteate + H+ -> CO2 + Taurine | cytosol | 4.1.1.-, 4.1.1.15, 4.1.1.29 | fus:HMPREF0409_00729 | -
(5-L-Glutamyl)-Peptide:Taurine 5-Glutamyltransferase | Taurine + (5-L-Glutamyl)-peptide <-> 5-Glutamyl-taurine + Peptide | cytosol | 2.3.2.2 | fnc:HMPREF0946_00541 | -